One subsystem of KBase model GCF_000023705.1, a genome-scale metabolic model of Methylotenera mobilis JLW8: 9 reactions and 5 genes.
The model file names no subsystems; reactions are grouped by the subsystem or pathway that their identifiers have in BiGG, VMH, KEGG or MetaCyc, so a group may be only a fragment of its pathway.

1. D-ribulose 5-phosphate formate-lyase (L-3,4-dihydroxybutan-2-one 4-phosphate-forming), EC 4.1.99.12
   D-Ribulose5-phosphate → Formate + H+ + 3-4-dihydroxy-2-butanone4-phosphate  (cytosol)
   Genes: MMOL_RS03235

2. 5-amino-6-(D-ribitylamino)uracil butanedionetransferase, EC 2.5.1.78
   4--1-D-Ribitylamino-5-aminouracil + 3-4-dihydroxy-2-butanone4-phosphate ⇌ 2 H2O + Phosphate + H+ + 6-7-Dimethyl-8--1-D-ribityllumazine  (cytosol)
   Genes: MMOL_RS02545

3. 6,7-Dimethyl-8-(1-D-ribityl)lumazine:6,7-dimethyl-8-(1-D-ribityl)lumazine 2,3-butanediyltransferase, EC 2.5.1.9
   H+ + 2 6-7-Dimethyl-8--1-D-ribityllumazine → Riboflavin + 4--1-D-Ribitylamino-5-aminouracil  (cytosol)
   Genes: MMOL_RS03240

4. ATP:riboflavin 5'-phosphotransferase, EC 2.7.1.26
   ATP + Riboflavin ⇌ ADP + FMN + H+  (cytosol)
   Genes: MMOL_RS02695

5. ATP:FMN adenylyltransferase, EC 2.7.7.2
   ATP + FMN → PPi + FAD  (cytosol)
   Genes: MMOL_RS02695

6. GTP 7,8-8,9-dihydrolase (diphosphate-forming), EC 3.5.4.25
   3 H2O + GTP → PPi + Formate + 3 H+ + 2,5-Diamino-6-(5'-phosphoribosylamino)-4-pyrimidineone  (cytosol)
   Genes: MMOL_RS03235

7. 2,5-Diamino-6-hydroxy-4-(5-phosphoribosylamino)-pyrimidine 2-aminohydrolase, EC 3.5.4.26
   H2O + H+ + 2,5-Diamino-6-(5'-phosphoribosylamino)-4-pyrimidineone → NH3 + 5-Amino-6--5-phosphoribosylaminouracil  (cytosol)
   Genes: MMOL_RS07885

8. 5-amino-6-(5-phosphoribitylamino)uracil:NADP+ 1'-oxidoreductase, EC 1.1.1.193
   NADP + 5-Amino-6--5-phosphoribitylaminouracil ⇌ NADPH + H+ + 5-Amino-6--5-phosphoribosylaminouracil  (cytosol)
   Genes: MMOL_RS07885

9. pyrimidine phosphatase, EC 3.1.3.-, 3.1.3.104
   H2O + 5-Amino-6--5-phosphoribitylaminouracil → Phosphate + 4--1-D-Ribitylamino-5-aminouracil  (cytosol)

Genes: MMOL_RS03235, MMOL_RS02695, MMOL_RS02545, MMOL_RS03240, MMOL_RS07885

Subsystem: Riboflavin metabolism